SRR9274730.asm1 (Gibbons-Lab/2021_microbiome_course_data): Aromatic Compounds Degradation, B Ketoadipate pathway
Organism: an organism or community that the file does not name
6 reactions.
The model file names no subsystems; reactions are grouped by the subsystem or pathway that their identifiers have in BiGG, VMH, KEGG or MetaCyc, so a group may be only a fragment of its pathway.

- 4-Hydroxybenzoate + H+ + NADPH + O2 → 3,4-Dihydroxybenzoate + H2O + NADP+ in the cytosol. 4 hydroxybenzoate NADPHoxygen oxidoreductase  3 hydroxylating (EC 1.14.13.2, 1.14.13.33), no gene assigned.
- 3,4-Dihydroxybenzoate + O2 → Cis,cis-Butadiene-1,2,4-tricarboxylate + 2 H+ in the cytosol. Protocatechuate 3 4 dioxygenase (EC 1.13.11.3), no gene assigned.
- Cis,cis-Butadiene-1,2,4-tricarboxylate + H+ → 4-Carboxymuconolactone in the cytosol. 3 carboxy cis cis muconate cycloisomerase (EC 5.5.1.2), no gene assigned.
- 3-Dehydroshikimate → 3,4-Dihydroxybenzoate + H2O in the cytosol. Dehydroshikimate dehydratase (EC 4.2.1.118), no gene assigned.
- 5-Oxo-4,5-dihydrofuran-2-acetate + H2O → 3-Oxoadipate + H+ in the cytosol. 3-oxoadipate enol-lactone hydrolase (EC 3.1.1.24), no gene assigned.
- 3-Oxoadipate + Succinyl-CoA → 3-Oxoadipyl-CoA + Succinate in the cytosol. 3-oxoadipate CoA-transferase (EC 2.8.3.6), no gene assigned.